One subsystem of AGORA2 Aggregatibacter aphrophilus W10433, a genome-scale metabolic model of Aggregatibacter aphrophilus W10433, version 2.01: 176 reactions and 20 genes (part 1 of 2).

- 14-methyl-hexa-decanoyl-ACP + CoA ⇌ acyl carrier protein + fa12coa,Anteiso-C17:0 CoA Anteisoheptadecanoyl-CoA in the cytosol. 14-methyl-hexa-decanoyl-ACP[acyl-carrier-protein] transferase (EC 2.3.1.180), encoded by Aggregatibacter_aphrophilus_W10433__.RAST.CDS.46.
- 2-methylbutanoyl-CoA(4-) + acyl carrier protein ⇌ 2-methylbutanoyl-ACP,2-methylbutyryl-ACP + CoA in the cytosol. 2-methylbutanoyl-CoA[acyl-carrier-protein] transferase (EC 2.3.1.180), encoded by Aggregatibacter_aphrophilus_W10433__.RAST.CDS.46.
- 12-methyl-tetra-decanoyl-ACP + CoA ⇌ acyl carrier protein + fa4coa,Anteiso-C15:0 CoA Anteisopentadecanoyl-CoA in the cytosol. 12-methyl-tetra-decanoyl-ACP[acyl-carrier-protein] transferase (EC 2.3.1.180), encoded by Aggregatibacter_aphrophilus_W10433__.RAST.CDS.46.
- acyl carrier protein + isobutyryl-CoA(4-) ⇌ 2-methylpropionyl-ACP,isobutyryl-ACP + CoA in the cytosol. 2-methylpropionyl-CoA[acyl-carrier-protein] transferase (EC 2.3.1.180), encoded by Aggregatibacter_aphrophilus_W10433__.RAST.CDS.46.
- 14-methyl-pentadecanoyl-ACP + CoA ⇌ acyl carrier protein + fa6coa,Iso-C16:0 CoA Isohexadecanoyl-CoA in the cytosol. 14-methyl-pentadecanoyl-ACP[acyl-carrier-protein] transferase (EC 2.3.1.180), encoded by Aggregatibacter_aphrophilus_W10433__.RAST.CDS.46.
- 15-methyl-hexa-decanoyl-ACP + CoA ⇌ acyl carrier protein + fa11coa, Iso-C17:0 CoA Isoheptadecanoyl-CoA in the cytosol. 15-methyl-hexa-decanoyl-ACP[acyl-carrier-protein] transferase (EC 2.3.1.180), encoded by Aggregatibacter_aphrophilus_W10433__.RAST.CDS.46.
- 13-methyl-tetra-decanoyl-ACP + CoA ⇌ acyl carrier protein + fa3coa,Iso-C15:0 CoA Isopentadecanoyl-CoA in the cytosol. 13-methyl-tetra-decanoyl-ACP[acyl-carrier-protein] transferase (EC 2.3.1.180), encoded by Aggregatibacter_aphrophilus_W10433__.RAST.CDS.46.
- 12-methyl-tridecanoyl-ACP + CoA ⇌ acyl carrier protein + fa1coa,Iso-C14:0 CoA Isotetradecanoyl-CoA in the cytosol. 12-methyl-tridecanoyl-ACP[acyl-carrier-protein] transferase (EC 2.3.1.180), encoded by Aggregatibacter_aphrophilus_W10433__.RAST.CDS.46.
- acyl carrier protein + Isovaleryl-CoA ⇌ 3-methylbutanoyl-ACP,isovaleryl-ACP + CoA in the cytosol. 3-methylbutanoyl-CoA[acyl-carrier-protein] transferase (EC 2.3.1.180), encoded by Aggregatibacter_aphrophilus_W10433__.RAST.CDS.46.
- CoA + Palmitoyl-ACP (n-C16:0ACP) ⇌ acyl carrier protein + Palmitoyl-CoA (n-C16:0CoA) in the cytosol. hexadecanoyl-ACP[acyl-carrier-protein] transferase (EC 2.3.1.180), encoded by Aggregatibacter_aphrophilus_W10433__.RAST.CDS.46.
- CoA + Octadecanoyl-ACP (n-C18:0ACP) ⇌ acyl carrier protein + Stearoyl-CoA (n-C18:0CoA) in the cytosol. stearyl-ACP[acyl-carrier-protein] transferase (EC 2.3.1.180), encoded by Aggregatibacter_aphrophilus_W10433__.RAST.CDS.46.
- CoA + Myristoyl-ACP (n-C14:0ACP) ⇌ acyl carrier protein + Tetradecanoyl-CoA (n-C14:0CoA) in the cytosol. tetradecanoyl-ACP[acyl-carrier-protein] transferase (EC 2.3.1.180), encoded by Aggregatibacter_aphrophilus_W10433__.RAST.CDS.46.
- 1-tetradecanoyl-sn-glycerol 3-phosphate + Tetradecanoyl-CoA (n-C14:0CoA) → CoA + 1,2-ditetradecanoyl-sn-glycerol 3-phosphate in the cytosol. myristoyl-1-acylglycerol-3-phosphate O-acyltransferase (EC 2.3.1.51), encoded by Aggregatibacter_aphrophilus_W10433__.RAST.CDS.1034 or Aggregatibacter_aphrophilus_W10433__.RAST.CDS.85.
- CTP + H+ + 1,2-ditetradecanoyl-sn-glycerol 3-phosphate → CDP-1,2-ditetradecanoylglycerol + Diphosphate in the cytosol. CDP-diacylglycerol synthetase (n-C14:0) (EC 2.7.7.41), encoded by Aggregatibacter_aphrophilus_W10433__.RAST.CDS.84 or Aggregatibacter_aphrophilus_W10433__.RAST.CDS.96.
- CDP-1,2-ditetradecanoylglycerol + Glycerol 3-phosphate → CMP + H+ + Phosphatidylglycerophosphate (ditetradecanoyl, n-C14:0) in the cytosol. Phosphatidylglycerol synthase (n-C14:0) (EC 2.7.8.5), encoded by Aggregatibacter_aphrophilus_W10433__.RAST.CDS.86 or Aggregatibacter_aphrophilus_W10433__.RAST.CDS.1857.
- H2O + Phosphatidylglycerophosphate (ditetradecanoyl, n-C14:0) → Phosphatidylglycerol (ditetradecanoyl, n-C14:0) + phosphate in the cytosol. phosphatidylglycerol phosphate phosphatase (n-C14:0) (EC 3.1.3.27), encoded by Aggregatibacter_aphrophilus_W10433__.RAST.CDS.1549 or Aggregatibacter_aphrophilus_W10433__.RAST.CDS.1491.
- 2 Phosphatidylglycerol (ditetradecanoyl, n-C14:0) ⇌ cardiolipin (tetratetradecanoyl, n-C14:0) + Glycerol in the cytosol. myristoyl-cardiolipin synthase (EC 2.7.8.-), encoded by Aggregatibacter_aphrophilus_W10433__.RAST.CDS.1595.
- 2 Phosphatidylglycerol (dihexadecanoyl, n-C16:0) ⇌ cardiolipin (tetrahexadecanoyl, n-C16:0) + Glycerol in the cytosol. palmitoyl-cardiolipin synthase (EC 2.7.8.-), encoded by Aggregatibacter_aphrophilus_W10433__.RAST.CDS.1595.
- 2 Phosphatidylglycerol (dioctadecanoyl, n-C18:0) ⇌ cardiolipin (tetraoctadecanoyl, n-C18:0) + Glycerol in the cytosol. stearoyl-cardiolipin synthase (EC 2.7.8.-), encoded by Aggregatibacter_aphrophilus_W10433__.RAST.CDS.1595.
- 2 Phosphatidylglycerol (12-methyl-tetradecanoyl, anteiso-C15) ⇌ cardiolipin (12-methyl-tetradecanoyl, anteiso-C15) + Glycerol in the cytosol. anteisopentadecanoyl-cardiolipin synthase (EC 2.7.8.-), encoded by Aggregatibacter_aphrophilus_W10433__.RAST.CDS.1595.
- 2 Phosphatidylglycerol (14-methyl-hexadecanoyl, anteiso-C17) ⇌ cardiolipin (14-methyl-hexadecanoyl, anteiso-C17) + Glycerol in the cytosol. anteisoheptadecanoyl-cardiolipin synthase (EC 2.7.8.-), encoded by Aggregatibacter_aphrophilus_W10433__.RAST.CDS.1595.
- 2 Phosphatidylglycerol (12-methyltridecanoyl, iso-C14) ⇌ cardiolipin (12-methyl-tridecanoyl, iso-C14) + Glycerol in the cytosol. isotetradecanoyl-cardiolipin synthase (EC 2.7.8.-), encoded by Aggregatibacter_aphrophilus_W10433__.RAST.CDS.1595.
- 2 Phosphatidylglycerol (13-methyltetradecanoyl, iso-C15) ⇌ cardiolipin (13-methyl-tetradecanoyl, iso-C15) + Glycerol in the cytosol. isopentadecanoyl-cardiolipin synthase (EC 2.7.8.-), encoded by Aggregatibacter_aphrophilus_W10433__.RAST.CDS.1595.
- 2 Phosphatidylglycerol (14-methylpentadecanoyl, iso-C16) ⇌ cardiolipin (14-methyl-pentadecanoyl, iso-C16) + Glycerol in the cytosol. isohexadecanoyl-cardiolipin synthase (EC 2.7.8.-), encoded by Aggregatibacter_aphrophilus_W10433__.RAST.CDS.1595.
- 2 Phosphatidylglycerol (15-methyl-hexadecanoyl, iso-C17) ⇌ cardiolipin (15-methyl-hexadecanoyl, iso-C17) + Glycerol in the cytosol. isoheptadecanoyl-cardiolipin synthase (EC 2.7.8.-), encoded by Aggregatibacter_aphrophilus_W10433__.RAST.CDS.1595.
- ATP + Glycerol → ADP + Glycerol 3-phosphate + H+ in the cytosol. Glycerol Kinase (EC 2.7.1.30), encoded by Aggregatibacter_aphrophilus_W10433__.RAST.CDS.1574.
- Dodecanoyl-ACP (n-C12:0ACP) + Glycerol 3-phosphate → 1-acyl-sn-glycerol 3-phosphate(2-) + acyl carrier protein in the cytosol. glycerol-3-phosphate acyltransferase (C12:0) (EC 2.3.1.15), encoded by Aggregatibacter_aphrophilus_W10433__.RAST.CDS.121 or (Aggregatibacter_aphrophilus_W10433__.RAST.CDS.48 and Aggregatibacter_aphrophilus_W10433__.RAST.CDS.897).
- 1-acyl-sn-glycerol 3-phosphate(2-) + Dodecanoyl-ACP (n-C12:0ACP) → acyl carrier protein + 1,2-didodecanoyl-sn-glycerol 3-phosphate in the cytosol. 1-tetradecanoyl-sn-glycerol 3-phosphate O-acyltransferase (n-C12:0) (EC 2.3.1.51), encoded by Aggregatibacter_aphrophilus_W10433__.RAST.CDS.85 or Aggregatibacter_aphrophilus_W10433__.RAST.CDS.1034.
- CTP + H+ + 1,2-didodecanoyl-sn-glycerol 3-phosphate → CDP-1,2-didodecanoylglycerol + Diphosphate in the cytosol. CDP-diacylglycerol synthetase (n-C12:0) (EC 2.7.7.41), encoded by Aggregatibacter_aphrophilus_W10433__.RAST.CDS.96 or Aggregatibacter_aphrophilus_W10433__.RAST.CDS.84.
- CDP-1,2-didodecanoylglycerol + Glycerol 3-phosphate → CMP + H+ + Phosphatidylglycerophosphate (didodecanoyl, n-C12:0) in the cytosol. Phosphatidylglycerol synthase (n-C12:0) (EC 2.7.8.5), encoded by Aggregatibacter_aphrophilus_W10433__.RAST.CDS.1857 or Aggregatibacter_aphrophilus_W10433__.RAST.CDS.86.
- H2O + Phosphatidylglycerophosphate (didodecanoyl, n-C12:0) → Phosphatidylglycerol (didodecanoyl, n-C12:0) + phosphate in the cytosol. phosphatidylglycerol phosphate phosphatase (n-C14:0) (EC 3.1.3.27), encoded by Aggregatibacter_aphrophilus_W10433__.RAST.CDS.1549 or Aggregatibacter_aphrophilus_W10433__.RAST.CDS.1491.
- CDP-1,2-didodecanoylglycerol + L-serine → CMP + H+ + phosphatidylserine (didodecanoyl, n-C12:0) in the cytosol. Phosphatidylserine syntase (n-C12:0) (EC 2.7.8.8), encoded by Aggregatibacter_aphrophilus_W10433__.RAST.CDS.271.
- H+ + phosphatidylserine (didodecanoyl, n-C12:0) → CO2 + phosphatidylethanolamine (didodecanoyl, n-C12:0) in the cytosol. Phosphatidylserine decarboxylase (n-C12:0) (EC 4.1.1.65), encoded by Aggregatibacter_aphrophilus_W10433__.RAST.CDS.55.
- 1-acyl-sn-glycerol 3-phosphate(2-) + H2O → laurate + Glycerol 3-phosphate + H+ in the cytosol. Lysophospholipase L1 (2-acylglycerophosphotidate, n-C12:0) (EC 3.1.1.5), encoded by Aggregatibacter_aphrophilus_W10433__.RAST.CDS.278.
- Glycerol 3-phosphate + Myristoyl-ACP (n-C14:0ACP) → 1-tetradecanoyl-sn-glycerol 3-phosphate + acyl carrier protein in the cytosol. glycerol-3-phosphate acyltransferase (C14:0) (EC 2.3.1.15), encoded by Aggregatibacter_aphrophilus_W10433__.RAST.CDS.121 or (Aggregatibacter_aphrophilus_W10433__.RAST.CDS.897 and Aggregatibacter_aphrophilus_W10433__.RAST.CDS.48).
- 1-tetradecanoyl-sn-glycerol 3-phosphate + Myristoyl-ACP (n-C14:0ACP) → acyl carrier protein + 1,2-ditetradecanoyl-sn-glycerol 3-phosphate in the cytosol. 1-tetradecanoyl-sn-glycerol 3-phosphate O-acyltransferase (n-C14:0) (EC 2.3.1.51), encoded by Aggregatibacter_aphrophilus_W10433__.RAST.CDS.85 or Aggregatibacter_aphrophilus_W10433__.RAST.CDS.1034.
- 1-tetradecanoyl-sn-glycerol 3-phosphate + H2O → Glycerol 3-phosphate + H+ + tetradecanoate (n-C14:0) in the cytosol. Lysophospholipase L1 (2-acylglycerophosphotidate, n-C14:0) (EC 3.1.1.5), encoded by Aggregatibacter_aphrophilus_W10433__.RAST.CDS.278.
- Glycerol 3-phosphate + cis-tetradec-7-enoyl-[acyl-carrier protein] (n-C14:1) → 1-tetradec-7-enoyl-sn-glycerol 3-phosphate + acyl carrier protein in the cytosol. glycerol-3-phosphate acyltransferase (C14:1) (EC 2.3.1.15), encoded by Aggregatibacter_aphrophilus_W10433__.RAST.CDS.121 or (Aggregatibacter_aphrophilus_W10433__.RAST.CDS.48 and Aggregatibacter_aphrophilus_W10433__.RAST.CDS.897).
- 1-tetradec-7-enoyl-sn-glycerol 3-phosphate + cis-tetradec-7-enoyl-[acyl-carrier protein] (n-C14:1) → acyl carrier protein + 1,2-ditetradec-7-enoyl-sn-glycerol 3-phosphate in the cytosol. 1-tetradec-7-enoyl-sn-glycerol 3-phosphate O-acyltransferase (n-C14:1) (EC 2.3.1.51), encoded by Aggregatibacter_aphrophilus_W10433__.RAST.CDS.1034 or Aggregatibacter_aphrophilus_W10433__.RAST.CDS.85.
- CTP + H+ + 1,2-ditetradec-7-enoyl-sn-glycerol 3-phosphate → CDP-1,2-ditetradec-7-enoylglycerol + Diphosphate in the cytosol. CDP-diacylglycerol synthetase (n-C14:1) (EC 2.7.7.41), encoded by Aggregatibacter_aphrophilus_W10433__.RAST.CDS.96 or Aggregatibacter_aphrophilus_W10433__.RAST.CDS.84.
- CDP-1,2-ditetradec-7-enoylglycerol + Glycerol 3-phosphate → CMP + H+ + Phosphatidylglycerophosphate (ditetradec-7-enoyl, n-C14:1) in the cytosol. Phosphatidylglycerol synthase (n-C14:1) (EC 2.7.8.5), encoded by Aggregatibacter_aphrophilus_W10433__.RAST.CDS.86 or Aggregatibacter_aphrophilus_W10433__.RAST.CDS.1857.
- H2O + Phosphatidylglycerophosphate (ditetradec-7-enoyl, n-C14:1) → Phosphatidylglycerol (ditetradec-7-enoyl, n-C14:1) + phosphate in the cytosol. phosphatidylglycerol phosphate phosphatase (n-C14:1) (EC 3.1.3.27), encoded by Aggregatibacter_aphrophilus_W10433__.RAST.CDS.1549 or Aggregatibacter_aphrophilus_W10433__.RAST.CDS.1491.
- CDP-1,2-ditetradec-7-enoylglycerol + L-serine → CMP + H+ + phosphatidylserine (ditetradec-7-enoyl, n-C14:1) in the cytosol. Phosphatidylserine syntase (n-C14:1) (EC 2.7.8.8), encoded by Aggregatibacter_aphrophilus_W10433__.RAST.CDS.271.
- H+ + phosphatidylserine (ditetradec-7-enoyl, n-C14:1) → CO2 + phosphatidylethanolamine (ditetradec-7-enoyl, n-C14:1) in the cytosol. Phosphatidylserine decarboxylase (n-C14:1) (EC 4.1.1.65), encoded by Aggregatibacter_aphrophilus_W10433__.RAST.CDS.55.
- 1-tetradec-7-enoyl-sn-glycerol 3-phosphate + H2O → Glycerol 3-phosphate + H+ + tetradecenoate (n-C14:1) in the cytosol. Lysophospholipase L1 (2-acylglycerophosphotidate, n-C14:1) (EC 3.1.1.5), encoded by Aggregatibacter_aphrophilus_W10433__.RAST.CDS.278.
- Glycerol 3-phosphate + Palmitoyl-ACP (n-C16:0ACP) → 1-hexadecanoyl-sn-glycerol 3-phosphate + acyl carrier protein in the cytosol. glycerol-3-phosphate acyltransferase (C16:0) (EC 2.3.1.15), encoded by Aggregatibacter_aphrophilus_W10433__.RAST.CDS.121 or (Aggregatibacter_aphrophilus_W10433__.RAST.CDS.897 and Aggregatibacter_aphrophilus_W10433__.RAST.CDS.48).
- 1-hexadecanoyl-sn-glycerol 3-phosphate + Palmitoyl-CoA (n-C16:0CoA) → CoA + 1,2-dihexadecanoyl-sn-glycerol 3-phosphate in the cytosol. palmitoyl-1-acylglycerol-3-phosphate O-acyltransferase (EC 2.3.1.51), encoded by Aggregatibacter_aphrophilus_W10433__.RAST.CDS.85 or Aggregatibacter_aphrophilus_W10433__.RAST.CDS.1034.
- CTP + H+ + 1,2-dihexadecanoyl-sn-glycerol 3-phosphate → CDP-1,2-dihexadecanoylglycerol + Diphosphate in the cytosol. CDP-diacylglycerol synthetase (n-C16:0) (EC 2.7.7.41), encoded by Aggregatibacter_aphrophilus_W10433__.RAST.CDS.96 or Aggregatibacter_aphrophilus_W10433__.RAST.CDS.84.
- CDP-1,2-dihexadecanoylglycerol + Glycerol 3-phosphate → CMP + H+ + Phosphatidylglycerophosphate (dihexadecanoyl, n-C16:0) in the cytosol. Phosphatidylglycerol synthase (n-C16:0) (EC 2.7.8.5), encoded by Aggregatibacter_aphrophilus_W10433__.RAST.CDS.86 or Aggregatibacter_aphrophilus_W10433__.RAST.CDS.1857.
- H2O + Phosphatidylglycerophosphate (dihexadecanoyl, n-C16:0) → Phosphatidylglycerol (dihexadecanoyl, n-C16:0) + phosphate in the cytosol. phosphatidylglycerol phosphate phosphatase (n-C16:0) (EC 3.1.3.27), encoded by Aggregatibacter_aphrophilus_W10433__.RAST.CDS.1549 or Aggregatibacter_aphrophilus_W10433__.RAST.CDS.1491.
- CDP-1,2-dihexadecanoylglycerol + L-serine → CMP + H+ + phosphatidylserine (dihexadecanoyl, n-C16:0) in the cytosol. Phosphatidylserine syntase (n-C16:0) (EC 2.7.8.8), encoded by Aggregatibacter_aphrophilus_W10433__.RAST.CDS.271.
- H+ + phosphatidylserine (dihexadecanoyl, n-C16:0) → CO2 + phosphatidylethanolamine (dihexadecanoyl, n-C16:0) in the cytosol. Phosphatidylserine decarboxylase (n-C16:0) (EC 4.1.1.65), encoded by Aggregatibacter_aphrophilus_W10433__.RAST.CDS.55.
- 1-hexadecanoyl-sn-glycerol 3-phosphate + Palmitoyl-ACP (n-C16:0ACP) → acyl carrier protein + 1,2-dihexadecanoyl-sn-glycerol 3-phosphate in the cytosol. 1-hexadecanoyl-sn-glycerol 3-phosphate O-acyltransferase (n-C16:0) (EC 2.3.1.51), encoded by Aggregatibacter_aphrophilus_W10433__.RAST.CDS.1034 or Aggregatibacter_aphrophilus_W10433__.RAST.CDS.85.
- 1-hexadecanoyl-sn-glycerol 3-phosphate + H2O → Glycerol 3-phosphate + H+ + Hexadecanoate (n-C16:0) in the cytosol. Lysophospholipase L1 (2-acylglycerophosphotidate, n-C16:0) (EC 3.1.1.5), encoded by Aggregatibacter_aphrophilus_W10433__.RAST.CDS.278.
- Glycerol 3-phosphate + cis-hexadec-9-enoyl-[acyl-carrier protein] (n-C16:1) → 1-hexadec-9-enoyl-sn-glycerol 3-phosphate + acyl carrier protein in the cytosol. glycerol-3-phosphate acyltransferase (C16:1) (EC 2.3.1.15), encoded by Aggregatibacter_aphrophilus_W10433__.RAST.CDS.121 or (Aggregatibacter_aphrophilus_W10433__.RAST.CDS.48 and Aggregatibacter_aphrophilus_W10433__.RAST.CDS.897).
- 1-hexadec-9-enoyl-sn-glycerol 3-phosphate + cis-hexadec-9-enoyl-[acyl-carrier protein] (n-C16:1) → acyl carrier protein + 1,2-dihexadec-9-enoyl-sn-glycerol 3-phosphate in the cytosol. 1-hexadec-7-enoyl-sn-glycerol 3-phosphate O-acyltransferase (n-C16:1) (EC 2.3.1.51), encoded by Aggregatibacter_aphrophilus_W10433__.RAST.CDS.1034 or Aggregatibacter_aphrophilus_W10433__.RAST.CDS.85.
- CTP + H+ + 1,2-dihexadec-9-enoyl-sn-glycerol 3-phosphate → CDP-1,2-dihexadec-9-enoylglycerol + Diphosphate in the cytosol. CDP-diacylglycerol synthetase (n-C16:1) (EC 2.7.7.41), encoded by Aggregatibacter_aphrophilus_W10433__.RAST.CDS.96 or Aggregatibacter_aphrophilus_W10433__.RAST.CDS.84.
- CDP-1,2-dihexadec-9-enoylglycerol + Glycerol 3-phosphate → CMP + H+ + Phosphatidylglycerophosphate (dihexadec-9-enoyl, n-C16:1) in the cytosol. Phosphatidylglycerol synthase (n-C16:1) (EC 2.7.8.5), encoded by Aggregatibacter_aphrophilus_W10433__.RAST.CDS.86 or Aggregatibacter_aphrophilus_W10433__.RAST.CDS.1857.
- H2O + Phosphatidylglycerophosphate (dihexadec-9-enoyl, n-C16:1) → Phosphatidylglycerol (dihexadec-9-enoyl, n-C16:1) + phosphate in the cytosol. phosphatidylglycerol phosphate phosphatase (n-C16:1) (EC 3.1.3.27), encoded by Aggregatibacter_aphrophilus_W10433__.RAST.CDS.1549 or Aggregatibacter_aphrophilus_W10433__.RAST.CDS.1491.
- CDP-1,2-dihexadec-9-enoylglycerol + L-serine → CMP + H+ + phosphatidylserine (dihexadec-9-enoyl, n-C16:1) in the cytosol. Phosphatidylserine syntase (n-C16:1) (EC 2.7.8.8), encoded by Aggregatibacter_aphrophilus_W10433__.RAST.CDS.271.
- H+ + phosphatidylserine (dihexadec-9-enoyl, n-C16:1) → CO2 + phosphatidylethanolamine (dihexadec-9enoyl, n-C16:1) in the cytosol. Phosphatidylserine decarboxylase (n-C16:1) (EC 4.1.1.65), encoded by Aggregatibacter_aphrophilus_W10433__.RAST.CDS.55.
- 1-hexadec-9-enoyl-sn-glycerol 3-phosphate + H2O → Glycerol 3-phosphate + H+ + Hexadecenoate (n-C16:1) in the cytosol. Lysophospholipase L1 (2-acylglycerophosphotidate, n-C16:1) (EC 3.1.1.5), encoded by Aggregatibacter_aphrophilus_W10433__.RAST.CDS.278.
- Glycerol 3-phosphate + Octadecanoyl-ACP (n-C18:0ACP) → 1-octadecanoyl-sn-glycerol 3-phosphate + acyl carrier protein in the cytosol. glycerol-3-phosphate acyltransferase (C18:0) (EC 2.3.1.15), encoded by Aggregatibacter_aphrophilus_W10433__.RAST.CDS.121 or (Aggregatibacter_aphrophilus_W10433__.RAST.CDS.897 and Aggregatibacter_aphrophilus_W10433__.RAST.CDS.48).
- 1-octadecanoyl-sn-glycerol 3-phosphate + Stearoyl-CoA (n-C18:0CoA) → CoA + 1,2-dioctadecanoyl-sn-glycerol 3-phosphate in the cytosol. stearoyl-1-acylglycerol-3-phosphate O-acyltransferase (EC 2.3.1.51), encoded by Aggregatibacter_aphrophilus_W10433__.RAST.CDS.1034 or Aggregatibacter_aphrophilus_W10433__.RAST.CDS.85.
- CTP + H+ + 1,2-dioctadecanoyl-sn-glycerol 3-phosphate → CDP-1,2-dioctadecanoylglycerol + Diphosphate in the cytosol. CDP-diacylglycerol synthetase (n-C18:0) (EC 2.7.7.41), encoded by Aggregatibacter_aphrophilus_W10433__.RAST.CDS.96 or Aggregatibacter_aphrophilus_W10433__.RAST.CDS.84.
- CDP-1,2-dioctadecanoylglycerol + Glycerol 3-phosphate → CMP + H+ + Phosphatidylglycerophosphate (dioctadecanoyl, n-C18:0) in the cytosol. Phosphatidylglycerol synthase (n-C18:0) (EC 2.7.8.5), encoded by Aggregatibacter_aphrophilus_W10433__.RAST.CDS.1857 or Aggregatibacter_aphrophilus_W10433__.RAST.CDS.86.
- H2O + Phosphatidylglycerophosphate (dioctadecanoyl, n-C18:0) → Phosphatidylglycerol (dioctadecanoyl, n-C18:0) + phosphate in the cytosol. phosphatidylglycerol phosphate phosphatase (n-C18:0) (EC 3.1.3.27), encoded by Aggregatibacter_aphrophilus_W10433__.RAST.CDS.1549 or Aggregatibacter_aphrophilus_W10433__.RAST.CDS.1491.
- CDP-1,2-dioctadecanoylglycerol + L-serine → CMP + H+ + phosphatidylserine (dioctadecanoyl, n-C18:0) in the cytosol. Phosphatidylserine syntase (n-C18:0) (EC 2.7.8.8), encoded by Aggregatibacter_aphrophilus_W10433__.RAST.CDS.271.
- H+ + phosphatidylserine (dioctadecanoyl, n-C18:0) → CO2 + phosphatidylethanolamine (dioctadecanoyl, n-C18:0) in the cytosol. Phosphatidylserine decarboxylase (n-C18:0) (EC 4.1.1.65), encoded by Aggregatibacter_aphrophilus_W10433__.RAST.CDS.55.
- 1-octadecanoyl-sn-glycerol 3-phosphate + Octadecanoyl-ACP (n-C18:0ACP) → acyl carrier protein + 1,2-dioctadecanoyl-sn-glycerol 3-phosphate in the cytosol. 1-octadecanoyl-sn-glycerol 3-phosphate O-acyltransferase (n-C18:0) (EC 2.3.1.51), encoded by Aggregatibacter_aphrophilus_W10433__.RAST.CDS.85 or Aggregatibacter_aphrophilus_W10433__.RAST.CDS.1034.
- 1-octadecanoyl-sn-glycerol 3-phosphate + H2O → Glycerol 3-phosphate + H+ + octadecanoate (n-C18:0) in the cytosol. Lysophospholipase L1 (2-acylglycerophosphotidate, n-C18:0) (EC 3.1.1.5), encoded by Aggregatibacter_aphrophilus_W10433__.RAST.CDS.278.
- Glycerol 3-phosphate + cis-octadec-11-enoyl-[acyl-carrier protein] (n-C18:1) → 1-octadec-11-enoyl-sn-glycerol 3-phosphate + acyl carrier protein in the cytosol. glycerol-3-phosphate acyltransferase (C18:1) (EC 2.3.1.15), encoded by Aggregatibacter_aphrophilus_W10433__.RAST.CDS.121 or (Aggregatibacter_aphrophilus_W10433__.RAST.CDS.897 and Aggregatibacter_aphrophilus_W10433__.RAST.CDS.48).
- 1-octadec-11-enoyl-sn-glycerol 3-phosphate + cis-octadec-11-enoyl-[acyl-carrier protein] (n-C18:1) → acyl carrier protein + 1,2-dioctadec-11-enoyl-sn-glycerol 3-phosphate in the cytosol. 1-octadec-7-enoyl-sn-glycerol 3-phosphate O-acyltransferase (n-C18:1) (EC 2.3.1.51), encoded by Aggregatibacter_aphrophilus_W10433__.RAST.CDS.1034 or Aggregatibacter_aphrophilus_W10433__.RAST.CDS.85.
- CTP + H+ + 1,2-dioctadec-11-enoyl-sn-glycerol 3-phosphate → CDP-1,2-dioctadec-11-enoylglycerol + Diphosphate in the cytosol. CDP-diacylglycerol synthetase (n-C18:1) (EC 2.7.7.41), encoded by Aggregatibacter_aphrophilus_W10433__.RAST.CDS.96 or Aggregatibacter_aphrophilus_W10433__.RAST.CDS.84.
- CDP-1,2-dioctadec-11-enoylglycerol + Glycerol 3-phosphate → CMP + H+ + Phosphatidylglycerophosphate (dioctadec-11-enoyl, n-C18:1) in the cytosol. Phosphatidylglycerol synthase (n-C18:1) (EC 2.7.8.5), encoded by Aggregatibacter_aphrophilus_W10433__.RAST.CDS.86 or Aggregatibacter_aphrophilus_W10433__.RAST.CDS.1857.
- H2O + Phosphatidylglycerophosphate (dioctadec-11-enoyl, n-C18:1) → Phosphatidylglycerol (dioctadec-11-enoyl, n-C18:1) + phosphate in the cytosol. phosphatidylglycerol phosphate phosphatase (n-C18:1) (EC 3.1.3.27), encoded by Aggregatibacter_aphrophilus_W10433__.RAST.CDS.1549 or Aggregatibacter_aphrophilus_W10433__.RAST.CDS.1491.
- CDP-1,2-dioctadec-11-enoylglycerol + L-serine → CMP + H+ + phosphatidylserine (dioctadec-11-enoyl, n-C18:1) in the cytosol. Phosphatidylserine syntase (n-C18:1) (EC 2.7.8.8), encoded by Aggregatibacter_aphrophilus_W10433__.RAST.CDS.271.
- H+ + phosphatidylserine (dioctadec-11-enoyl, n-C18:1) → CO2 + phosphatidylethanolamine (dioctadec-11-enoyl, n-C18:1) in the cytosol. Phosphatidylserine decarboxylase (n-C18:1) (EC 4.1.1.65), encoded by Aggregatibacter_aphrophilus_W10433__.RAST.CDS.55.
- 1-octadec-11-enoyl-sn-glycerol 3-phosphate + H2O → Glycerol 3-phosphate + H+ + octadecenoate (n-C18:1) in the cytosol. Lysophospholipase L1 (2-acylglycerophosphotidate, n-C18:1) (EC 3.1.1.5), encoded by Aggregatibacter_aphrophilus_W10433__.RAST.CDS.278.
- fa4coa,Anteiso-C15:0 CoA Anteisopentadecanoyl-CoA + Glycerol 3-phosphate + H+ → 1-anteisopentadecanoyl-sn-glycerol 3-phosphate (12-methyl-tetradecanoyl, anteiso-C15) + CoA in the cytosol. anteisopentadecanoyl-glycerol-3-phosphate O-acyltransferase (EC 2.3.1.15), encoded by Aggregatibacter_aphrophilus_W10433__.RAST.CDS.121 or (Aggregatibacter_aphrophilus_W10433__.RAST.CDS.48 and Aggregatibacter_aphrophilus_W10433__.RAST.CDS.897).
- 1-anteisopentadecanoyl-sn-glycerol 3-phosphate (12-methyl-tetradecanoyl, anteiso-C15) + fa4coa,Anteiso-C15:0 CoA Anteisopentadecanoyl-CoA → CoA + H+ + 1,2-dianteisopentadecanoyl-sn-glycerol 3-phosphate (12-methyl-tetradecanoyl, anteiso-C15) in the cytosol. anteisopentadecanoyl-1-acylglycerol-3-phosphate O-acyltransferase (EC 2.3.1.51), encoded by Aggregatibacter_aphrophilus_W10433__.RAST.CDS.1034 or Aggregatibacter_aphrophilus_W10433__.RAST.CDS.85.
- CTP + H+ + 1,2-dianteisopentadecanoyl-sn-glycerol 3-phosphate (12-methyl-tetradecanoyl, anteiso-C15) → CDP-1,2-dianteisopentadecanoylglycerol (12-methyl-tetradecanoyl, anteiso-C15) + Diphosphate in the cytosol. anteisopentadecanoyl-phosphatidate cytidylyltransferase (EC 2.7.7.41), encoded by Aggregatibacter_aphrophilus_W10433__.RAST.CDS.96 or Aggregatibacter_aphrophilus_W10433__.RAST.CDS.84.
- CDP-1,2-dianteisopentadecanoylglycerol (12-methyl-tetradecanoyl, anteiso-C15) + Glycerol 3-phosphate → CMP + H+ + Phosphatidylglycerophosphate (12-methyl-tetradecanoyl, anteiso-C15) in the cytosol. anteisopentadecanoyl-CDPdiacylglycerolsn-glycerol-3-phosphate 3-phosphatidyltransferase (EC 2.7.8.5), encoded by Aggregatibacter_aphrophilus_W10433__.RAST.CDS.86 or Aggregatibacter_aphrophilus_W10433__.RAST.CDS.1857.
- H2O + Phosphatidylglycerophosphate (12-methyl-tetradecanoyl, anteiso-C15) → Phosphatidylglycerol (12-methyl-tetradecanoyl, anteiso-C15) + phosphate in the cytosol. anteisopentadecanoyl-Phosphatidylglycerophosphate phosphohydrolase (EC 3.1.3.27), encoded by Aggregatibacter_aphrophilus_W10433__.RAST.CDS.1549 or Aggregatibacter_aphrophilus_W10433__.RAST.CDS.1491.
- CDP-1,2-dianteisopentadecanoylglycerol (12-methyl-tetradecanoyl, anteiso-C15) + L-serine → CMP + H+ + Phosphatidylserine (12-methyl-tetradecanoyl, anteiso-C15) in the cytosol. anteisopentadecanoyl-CDPdiacylglycerol-serine O-phosphatidyltransferase (EC 2.7.8.8), encoded by Aggregatibacter_aphrophilus_W10433__.RAST.CDS.271.
- H+ + Phosphatidylserine (12-methyl-tetradecanoyl, anteiso-C15) → CO2 + Phosphatidylethanolamine (12-methyl-tetradecanoyl, anteiso-C15) in the cytosol. anteisopentadecanoyl-phosphatidylserine decarboxylase (EC 4.1.1.65), encoded by Aggregatibacter_aphrophilus_W10433__.RAST.CDS.55.
- fa12coa,Anteiso-C17:0 CoA Anteisoheptadecanoyl-CoA + Glycerol 3-phosphate → 1-anteisoheptadecanoyl-sn-glycerol 3-phosphate (14-methyl-hexadecanoyl, anteiso-C17) + CoA in the cytosol. anteisoheptadecanoyl-glycerol-3-phosphate O-acyltransferase (EC 2.3.1.15), encoded by Aggregatibacter_aphrophilus_W10433__.RAST.CDS.121 or (Aggregatibacter_aphrophilus_W10433__.RAST.CDS.48 and Aggregatibacter_aphrophilus_W10433__.RAST.CDS.897).
- 1-anteisoheptadecanoyl-sn-glycerol 3-phosphate (14-methyl-hexadecanoyl, anteiso-C17) + fa12coa,Anteiso-C17:0 CoA Anteisoheptadecanoyl-CoA → CoA + 1,2-dianteisoheptadecanoyl-sn-glycerol 3-phosphate (14-methyl-hexadecanoyl, anteiso-C17) in the cytosol. anteisoheptadecanoyl-1-acylglycerol-3-phosphate O-acyltransferase (EC 2.3.1.51), encoded by Aggregatibacter_aphrophilus_W10433__.RAST.CDS.1034 or Aggregatibacter_aphrophilus_W10433__.RAST.CDS.85.

Subsystem: Glycerophospholipid metabolism